Metabolic pathways - Proteus sp. CD3 (part 8 of 8)
KEGG pathway prot01100
Organism: Proteus sp. CD3 (Prokaryotes > Bacteria > Enterobacteria > Proteus)
Derived from the reference map by orthology, which does not show that the pathway is active here.

Further reactions
* ADP-ribose <=> D-Ribose 5-phosphate. ADP-ribose + H2O <=> AMP + D-Ribose 5-phosphate (R01054, EC 3.6.1.13, 3.6.1.-). Catalysed by ADP-ribose diphosphatase: BTA34_13575; ADP compounds hydrolase: BTA34_16425.
* Butanal <=> Butanoyl-CoA. Butanal + CoA + NAD+ <=> Butanoyl-CoA + NADH + H+ (R01172, EC 1.2.1.10). Catalysed by acetaldehyde dehydrogenase (acetylating): BTA34_14860; acetaldehyde dehydrogenase / alcohol dehydrogenase: BTA34_08915.
* O-Acetyl-L-homoserine <=> L-Homocysteine. O-Acetyl-L-homoserine + Hydrogen sulfide <=> L-Homocysteine + Acetate (R01287, EC 2.5.1.49). Catalysed by O-acetylhomoserine (thiol)-lyase: BTA34_14895.
* Acyl-[acyl-carrier protein] <=> trans-2,3-Dehydroacyl-[acyl-carrier protein]. Acyl-[acyl-carrier protein] + NADP+ <=> trans-2,3-Dehydroacyl-[acyl-carrier protein] + NADPH + H+ (R01404, EC 1.3.1.10). Catalysed by enoyl-[acyl-carrier protein] reductase I: BTA34_06750.
* 5-Methylcytosine <=> Thymine. 5-Methylcytosine + H2O <=> Thymine + Ammonia (R01411, EC 3.5.4.1). Catalysed by cytosine/creatinine deaminase: BTA34_08785.
* D-Xylose <=> D-Xylulose (R01432, EC 5.3.1.5). Catalysed by xylose isomerase: BTA34_07385.
* Cob(I)alamin <=> Cobamide coenzyme. ATP + Cob(I)alamin <=> Triphosphate + Cobamide coenzyme (R01492, EC 2.5.1.17). Catalysed by cob(I)alamin adenosyltransferase: BTA34_06995.
* Deoxycytidine <=> dCMP. dCMP + H2O <=> Deoxycytidine + Orthophosphate (R01664, EC 3.1.3.5, 3.1.3.89). Catalysed by 5'-nucleotidase: BTA34_01950, BTA34_05155; 5'/3'-nucleotidase: BTA34_13015; 5'-nucleotidase: BTA34_05620; 5'-deoxynucleotidase: BTA34_10485; 5'-nucleotidase / UDP-sugar diphosphatase: ushA.
* Pyridoxal <=> Pyridoxamine. Pyridoxamine + H2O + Oxygen <=> Pyridoxal + Ammonia + Hydrogen peroxide (R01710, EC 1.4.3.5). Catalysed by pyridoxamine 5'-phosphate oxidase: BTA34_06725.
* Pyridoxal <=> Pyridoxine. Pyridoxine + Oxygen <=> Pyridoxal + Hydrogen peroxide (R01711, EC 1.4.3.5). Catalysed by pyridoxamine 5'-phosphate oxidase: BTA34_06725.
* (R)-S-Lactoylglutathione <=> (R)-Lactate. (R)-S-Lactoylglutathione + H2O <=> Glutathione + (R)-Lactate (R01736, EC 3.1.2.6). Catalysed by hydroxyacylglutathione hydrolase: BTA34_02830, BTA34_04905.
* 2-Keto-D-gluconic acid <=> D-Gluconic acid. D-Gluconic acid + NADP+ <=> 2-Keto-D-gluconic acid + NADPH + H+ (R01739, EC 1.1.1.215). Catalysed by glyoxylate/hydroxypyruvate/2-ketogluconate reductase: BTA34_11435.
* O-Acetyl-L-homoserine <=> L-Homoserine. Acetyl-CoA + L-Homoserine <=> CoA + O-Acetyl-L-homoserine (R01776, EC 2.3.1.31). Catalysed by homoserine O-succinyltransferase/O-acetyltransferase: BTA34_15100.
* Glutathionylspermidine <=> Spermidine + Glutathione. ATP + Glutathione + Spermidine <=> ADP + Orthophosphate + Glutathionylspermidine (R01917, EC 6.3.1.8). Catalysed by glutathionylspermidine amidase/synthetase: BTA34_02605.
* Glutathionylspermidine <=> Spermidine + Glutathione. Glutathionylspermidine + H2O <=> Glutathione + Spermidine (R01918, EC 3.5.1.78). Catalysed by glutathionylspermidine amidase/synthetase: BTA34_02605.
* O-Acetyl-L-homoserine <=> L-Homocysteine. O-Acetyl-L-homoserine + Thiosulfate + Thioredoxin + H+ <=> L-Homocysteine + Sulfite + Thioredoxin disulfide + Acetate (R02026). Catalysed by cystathionine gamma-synthase: BTA34_17300; O-acetylhomoserine (thiol)-lyase: BTA34_14895.
* Imidazole-4-acetaldehyde <=> Imidazole-4-acetate. Imidazole-4-acetaldehyde + NAD+ + H2O <=> Imidazole-4-acetate + NADH + H+ (R04065, EC 1.2.1.3). Catalysed by aldehyde dehydrogenase (NAD+): BTA34_12005.
* Mannitol <=> D-Mannitol 1-phosphate. D-Mannitol 1-phosphate + H2O <=> Mannitol + Orthophosphate (R02167, EC 3.1.3.22). Catalysed by mannitol-1-/sugar-/sorbitol-6-phosphatase: BTA34_10500; mannitol-1-/sugar-/sorbitol-6-/2-deoxyglucose-6-phosphatase: BTA34_06350.
* (S)-Lactaldehyde <=> Methylglyoxal. (S)-Lactaldehyde + NAD+ <=> Methylglyoxal + NADH + H+ (R10715, EC 1.1.1.6). Catalysed by glycerol dehydrogenase: gldA, BTA34_15105.
* Arachidonate <=> Phosphatidylcholine. Phosphatidylcholine + H2O <=> 1-Acyl-sn-glycero-3-phosphocholine + Arachidonate (R01317, EC 3.1.1.4). Catalysed by phospholipase A1/A2: BTA34_17965.
* Nicotinamide-beta-riboside <=> Nicotinamide. Nicotinamide-beta-riboside + Orthophosphate <=> Nicotinamide + alpha-D-Ribose 1-phosphate (R02294, EC 2.4.2.1). Catalysed by purine-nucleoside phosphorylase: BTA34_03100; purine-nucleoside phosphorylase: BTA34_14045.
* Nicotinamide-beta-riboside <=> Nicotinamide D-ribonucleotide. Nicotinamide D-ribonucleotide + H2O <=> Nicotinamide-beta-riboside + Orthophosphate (R02323, EC 3.1.3.5). Catalysed by 5'-nucleotidase: BTA34_01950, BTA34_05155; 5'/3'-nucleotidase: BTA34_13015; 5'-nucleotidase / UDP-sugar diphosphatase: ushA.
* Nicotinamide D-ribonucleotide <=> NAD+. NAD+ + H2O <=> AMP + Nicotinamide D-ribonucleotide (R00103, EC 3.6.1.22, 3.6.1.9). Catalysed by NAD+ diphosphatase: nudC; nucleoside triphosphate diphosphatase: BTA34_02795.
* Nicotinamide D-ribonucleotide <=> NAD+. ATP + Nicotinamide D-ribonucleotide <=> Diphosphate + NAD+ (R00137, EC 2.7.7.1, 2.7.7.18). Catalysed by nicotinate-nucleotide adenylyltransferase: BTA34_03720; HTH-type transcriptional regulator, transcriptional repressor of NAD biosynthesis genes: BTA34_14165.
* Nicotinamide D-ribonucleotide <=> Nicotinate D-ribonucleotide. Nicotinamide D-ribonucleotide + H2O <=> Nicotinate D-ribonucleotide + Ammonia (R02322, EC 3.5.1.42). Catalysed by nicotinamide-nucleotide amidase: BTA34_03380.
* Nicotinamide-beta-riboside <=> Nicotinamide D-ribonucleotide. ATP + Nicotinamide-beta-riboside <=> ADP + Nicotinamide D-ribonucleotide (R02324, EC 2.7.1.22). Catalysed by HTH-type transcriptional regulator, transcriptional repressor of NAD biosynthesis genes: BTA34_14165.
* Propane-1-ol <=> Propanal. Propane-1-ol + NAD+ <=> Propanal + NADH + H+ (R02377, EC 1.1.1.202). Catalysed by 1,3-propanediol dehydrogenase: BTA34_07230.
* Deoxycytidine <=> Deoxyuridine. Deoxycytidine + H2O <=> Deoxyuridine + Ammonia (R02485, EC 3.5.4.5). Catalysed by cytidine deaminase: BTA34_04440.
* Deoxyuridine <=> dUMP. ATP + Deoxyuridine <=> ADP + dUMP (R02099, EC 2.7.1.21). Catalysed by thymidine kinase: BTA34_08920.
* Deoxyuridine <=> dUMP. dUMP + H2O <=> Deoxyuridine + Orthophosphate (R02102, EC 3.1.3.5, 3.1.3.89). Catalysed by 5'-nucleotidase: BTA34_01950, BTA34_05155; 5'/3'-nucleotidase: BTA34_13015; 5'-nucleotidase: BTA34_05620; 5'-deoxynucleotidase: BTA34_10485; 5'-nucleotidase / UDP-sugar diphosphatase: ushA.
* Deoxyuridine <=> Uracil. Deoxyuridine + Orthophosphate <=> Uracil + 2-Deoxy-D-ribose 1-phosphate (R02484, EC 2.4.2.3, 2.4.2.4, 2.4.2.1). Catalysed by uridine phosphorylase: BTA34_00660; thymidine phosphorylase: BTA34_14055; purine-nucleoside phosphorylase: BTA34_03100; purine-nucleoside phosphorylase: BTA34_14045.
* (R)-Lactaldehyde <=> Methylglyoxal. (R)-Lactaldehyde + NAD+ <=> Methylglyoxal + NADH + H+ (R02527, EC 1.1.1.79). Catalysed by glyoxylate/hydroxypyruvate reductase: ghrA.
* (R)-S-Lactoylglutathione <=> Methylglyoxal. (R)-S-Lactoylglutathione <=> Glutathione + Methylglyoxal (R02530, EC 4.4.1.5). Catalysed by lactoylglutathione lyase: BTA34_06700.
* beta-D-Fructose 6-phosphate <=> alpha-D-Glucose 6-phosphate. alpha-D-Glucose 6-phosphate <=> beta-D-Fructose 6-phosphate (R02740, EC 5.3.1.9). Catalysed by glucose-6-phosphate isomerase: BTA34_15045.
* 2-Deoxy-D-ribose 1-phosphate <=> 2-Deoxy-D-ribose 5-phosphate (R02749, EC 5.4.2.7). Catalysed by phosphopentomutase: BTA34_14050.
* 2-Deoxy-D-ribose 5-phosphate <=> D-Glyceraldehyde 3-phosphate. 2-Deoxy-D-ribose 5-phosphate <=> D-Glyceraldehyde 3-phosphate + Acetaldehyde (R01066, EC 4.1.2.4). Catalysed by deoxyribose-phosphate aldolase: BTA34_00545, BTA34_14060.
* 2-Deoxy-D-ribose 5-phosphate <=> Deoxyribose. 2-Deoxy-D-ribose 5-phosphate + ADP <=> Deoxyribose + ATP (R02750, EC 2.7.1.15, 2.7.1.229). Catalysed by ribokinase: BTA34_00550, BTA34_02125, BTA34_07815, BTA34_09170, BTA34_16555.
* 3-Oxoacyl-[acyl-carrier protein] <=> (3R)-3-Hydroxyacyl-[acyl-carrier protein]. (3R)-3-Hydroxyacyl-[acyl-carrier protein] + NADP+ <=> 3-Oxoacyl-[acyl-carrier protein] + NADPH + H+ (R02767, EC 1.1.1.100). Catalysed by 3-oxoacyl-[acyl-carrier protein] reductase: fabG, BTA34_15840.
* (3R)-3-Hydroxyacyl-[acyl-carrier protein] <=> trans-2,3-Dehydroacyl-[acyl-carrier protein]. (3R)-3-Hydroxyacyl-[acyl-carrier protein] <=> trans-2,3-Dehydroacyl-[acyl-carrier protein] + H2O (R10208, EC 4.2.1.59). Catalysed by 3-hydroxyacyl-[acyl-carrier protein] dehydratase / trans-2-decenoyl-[acyl-carrier protein] isomerase: BTA34_04995; 3-hydroxyacyl-[acyl-carrier-protein] dehydratase: BTA34_04360, BTA34_13215.
* UDP-N-acetylmuramoyl-L-alanine <=> UDP-N-acetylmuramoyl-L-alanyl-D-glutamate. ATP + UDP-N-acetylmuramoyl-L-alanine + D-Glutamate <=> ADP + Orthophosphate + UDP-N-acetylmuramoyl-L-alanyl-D-glutamate (R02783, EC 6.3.2.9). Catalysed by UDP-N-acetylmuramoylalanine--D-glutamate ligase: murD (BTA34_11830).
* UDP-N-acetylmuramoyl-L-alanyl-gamma-D-glutamyl-L-lysine <=> UDPMurNAc(oyl-L-Ala-D-gamma-Glu-L-Lys-D-Ala-D-Ala). ATP + UDP-N-acetylmuramoyl-L-alanyl-gamma-D-glutamyl-L-lysine + D-Alanyl-D-alanine <=> ADP + Orthophosphate + UDPMurNAc(oyl-L-Ala-D-gamma-Glu-L-Lys-D-Ala-D-Ala) (R04573, EC 6.3.2.10). Catalysed by UDP-N-acetylmuramoyl-tripeptide--D-alanyl-D-alanine ligase: BTA34_11840.
* UDPMurNAc(oyl-L-Ala-D-gamma-Glu-L-Lys-D-Ala-D-Ala) <=> MurAc(oyl-L-Ala-D-gamma-Glu-L-Lys-D-Ala-D-Ala)-diphospho-undecaprenol. UDPMurNAc(oyl-L-Ala-D-gamma-Glu-L-Lys-D-Ala-D-Ala) + di-trans,poly-cis-Undecaprenyl phosphate <=> UMP + MurAc(oyl-L-Ala-D-gamma-Glu-L-Lys-D-Ala-D-Ala)-diphospho-undecaprenol (R05629, EC 2.7.8.13). Catalysed by phospho-N-acetylmuramoyl-pentapeptide-transferase: BTA34_11835.
* MurAc(oyl-L-Ala-D-gamma-Glu-L-Lys-D-Ala-D-Ala)-diphospho-undecaprenol <=> Undecaprenyl-diphospho-N-acetylmuramoyl-(N-acetylglucosamine)-L-alanyl-gamma-D-glutamyl-L-lysyl-D-alanyl-D-alanine. MurAc(oyl-L-Ala-D-gamma-Glu-L-Lys-D-Ala-D-Ala)-diphospho-undecaprenol + UDP-N-acetyl-alpha-D-glucosamine <=> Undecaprenyl-diphospho-N-acetylmuramoyl-(N-acetylglucosamine)-L-alanyl-gamma-D-glutamyl-L-lysyl-D-alanyl-D-alanine + UDP (R05662, EC 2.4.1.227). Catalysed by UDP-N-acetylglucosamine--N-acetylmuramyl-(pentapeptide) pyrophosphoryl-undecaprenol N-acetylglucosamine transferase: BTA34_11820.
* XTP <=> Xanthosine 5'-phosphate. XTP + H2O <=> Xanthosine 5'-phosphate + Diphosphate (R02720, EC 3.6.1.66). Catalysed by XTP/dITP diphosphohydrolase: BTA34_03185.
* Pantetheine <=> Pantetheine 4'-phosphate. ATP + Pantetheine <=> ADP + Pantetheine 4'-phosphate (R02971, EC 2.7.1.33). Catalysed by type I pantothenate kinase: BTA34_17450.
* UDP-N-acetylmuramoyl-L-alanine <=> UDP-N-acetylmuramate. ATP + UDP-N-acetylmuramate + L-Alanine <=> ADP + Orthophosphate + UDP-N-acetylmuramoyl-L-alanine (R03193, EC 6.3.2.8). Catalysed by UDP-N-acetylmuramate--alanine ligase: BTA34_11815.
* O-Acetyl-L-homoserine <=> L-Cystathionine. O-Acetyl-L-homoserine + L-Cysteine <=> L-Cystathionine + Acetate (R03217, EC 2.5.1.48). Catalysed by cystathionine gamma-synthase: BTA34_17300.
* 4-Trimethylammoniobutanal <=> 4-Trimethylammoniobutanoate. 4-Trimethylammoniobutanal + NAD+ + H2O <=> 4-Trimethylammoniobutanoate + NADH + H+ (R03283, EC 1.2.1.3). Catalysed by aldehyde dehydrogenase (NAD+): BTA34_12005.
* 3-Hydroxyphenylacetate <=> 3,4-Dihydroxyphenylacetate. 3-Hydroxyphenylacetate + Oxygen + NADH + H+ <=> 3,4-Dihydroxyphenylacetate + NAD+ + H2O (R03299, EC 1.14.14.9). Catalysed by flavin reductase (NADH): BTA34_02885.
* 2',3'-Cyclic AMP <=> 3'-AMP. 2',3'-Cyclic AMP + H2O <=> 3'-AMP (R03537, EC 3.1.4.16). Catalysed by 2',3'-cyclic-nucleotide 2'-phosphodiesterase / 3'-nucleotidase: BTA34_01940.
* 3'-AMP <=> Adenosine. 3'-AMP + H2O <=> Adenosine + Orthophosphate (R01562, EC 3.1.3.6). Catalysed by 2',3'-cyclic-nucleotide 2'-phosphodiesterase / 3'-nucleotidase: BTA34_01940; 5'/3'-nucleotidase: BTA34_13015.
* 2',3'-Cyclic UMP <=> 3'-UMP. 2',3'-Cyclic UMP + H2O <=> 3'-UMP (R03538, EC 3.1.4.16). Catalysed by 2',3'-cyclic-nucleotide 2'-phosphodiesterase / 3'-nucleotidase: BTA34_01940.
* 3'-UMP <=> Uridine. 3'-UMP + H2O <=> Uridine + Orthophosphate (R01877, EC 3.1.3.6). Catalysed by 2',3'-cyclic-nucleotide 2'-phosphodiesterase / 3'-nucleotidase: BTA34_01940; 5'/3'-nucleotidase: BTA34_13015.
* Carbamate <=> Carbamoyl phosphate. ATP + Carbamate <=> ADP + Carbamoyl phosphate (R01395, EC 2.7.2.2, 6.3.5.5). Catalysed by carbamate kinase: BTA34_00580, BTA34_01120, BTA34_12900; carbamoyl-phosphate synthase large subunit: BTA34_01785; carbamoyl-phosphate synthase small subunit: BTA34_01780.
* D-Allose 6-phosphate <=> D-Allulose 6-phosphate (R09030, EC 5.3.1.6). Catalysed by ribose 5-phosphate isomerase B: BTA34_14295.
* L-Selenocysteine <=> L-Alanine + Hydrogen selenide. L-Selenocysteine + Reduced acceptor <=> Hydrogen selenide + L-Alanine + Acceptor (R03599, EC 4.4.1.16). Catalysed by cysteine desulfurase / selenocysteine lyase: BTA34_06605.
* Hydrogen selenide <=> Selenophosphoric acid. ATP + Hydrogen selenide + H2O <=> AMP + Selenophosphoric acid + Orthophosphate (R03595, EC 2.7.9.3). Catalysed by selenide, water dikinase: BTA34_08975.
* Selenophosphoric acid <=> L-Selenocysteinyl-tRNA(Sec). L-Seryl-tRNA(Sec) + Selenophosphoric acid <=> L-Selenocysteinyl-tRNA(Sec) + Orthophosphate (R08219, EC 2.9.1.1). Catalysed by L-seryl-tRNA(Ser) seleniumtransferase: BTA34_16735.
* Linoleate <=> Phosphatidylcholine. Phosphatidylcholine + H2O <=> 1-Acyl-sn-glycero-3-phosphocholine + Linoleate (R07064, EC 3.1.1.4). Catalysed by phospholipase A1/A2: BTA34_17965.
* Glutaminyl-tRNA <=> L-Glutamine. ATP + L-Glutamine + tRNA(Gln) <=> AMP + Diphosphate + Glutaminyl-tRNA (R03652, EC 6.1.1.18). Catalysed by glutaminyl-tRNA synthetase: BTA34_03875.
* 2',3'-Cyclic CMP <=> 3'-CMP. 2',3'-Cyclic CMP + H2O <=> 3'-CMP (R03929, EC 3.1.4.16). Catalysed by 2',3'-cyclic-nucleotide 2'-phosphodiesterase / 3'-nucleotidase: BTA34_01940.
* 3'-CMP <=> Cytidine. 3'-CMP + H2O <=> Cytidine + Orthophosphate (R02370, EC 3.1.3.6). Catalysed by 2',3'-cyclic-nucleotide 2'-phosphodiesterase / 3'-nucleotidase: BTA34_01940; 5'/3'-nucleotidase: BTA34_13015.
* 3-Hydroxyisovaleryl-CoA <=> 3-Methylcrotonyl-CoA. 3-Hydroxyisovaleryl-CoA <=> 3-Methylcrotonyl-CoA + H2O (R04137, EC 4.2.1.17). Catalysed by 3-hydroxyacyl-CoA dehydrogenase / enoyl-CoA hydratase / 3-hydroxybutyryl-CoA epimerase: BTA34_10690; 3-hydroxyacyl-CoA dehydrogenase / enoyl-CoA hydratase / 3-hydroxybutyryl-CoA epimerase / enoyl-CoA isomerase: BTA34_00735.
* (2S,3S)-3-Hydroxy-2-methylbutanoyl-CoA <=> 2-Methylacetoacetyl-CoA. (2S,3S)-3-Hydroxy-2-methylbutanoyl-CoA + NAD+ <=> 2-Methylacetoacetyl-CoA + NADH + H+ (R04203, EC 1.1.1.35). Catalysed by 3-hydroxyacyl-CoA dehydrogenase / enoyl-CoA hydratase / 3-hydroxybutyryl-CoA epimerase: BTA34_10690; 3-hydroxyacyl-CoA dehydrogenase / enoyl-CoA hydratase / 3-hydroxybutyryl-CoA epimerase / enoyl-CoA isomerase: BTA34_00735.
* (2S,3S)-3-Hydroxy-2-methylbutanoyl-CoA <=> 2-Methylbut-2-enoyl-CoA. (2S,3S)-3-Hydroxy-2-methylbutanoyl-CoA <=> 2-Methylbut-2-enoyl-CoA + H2O (R04204, EC 4.2.1.17). Catalysed by 3-hydroxyacyl-CoA dehydrogenase / enoyl-CoA hydratase / 3-hydroxybutyryl-CoA epimerase: BTA34_10690; 3-hydroxyacyl-CoA dehydrogenase / enoyl-CoA hydratase / 3-hydroxybutyryl-CoA epimerase / enoyl-CoA isomerase: BTA34_00735.
* 5-Hydroxyindoleacetaldehyde <=> 5-Hydroxyindoleacetate. 5-Hydroxyindoleacetaldehyde + NAD+ + H2O <=> 5-Hydroxyindoleacetate + H+ + NADH (R04903, EC 1.2.1.3). Catalysed by aldehyde dehydrogenase (NAD+): BTA34_12005.
* L-Selenocysteine <=> L-Selenocystathionine. O-Phosphorylhomoserine + L-Selenocysteine <=> L-Selenocystathionine + Orthophosphate (R04944, EC 2.5.1.48). Catalysed by cystathionine gamma-synthase: BTA34_17300.
* L-Selenocystathionine <=> Selenohomocysteine. L-Selenocystathionine + H2O <=> Selenohomocysteine + Ammonia + Pyruvate (R04941, EC 4.4.1.13). Catalysed by cysteine-S-conjugate beta-lyase: BTA34_01855, BTA34_04345; cysteine-S-conjugate beta-lyase: BTA34_07375.
* Selenohomocysteine <=> L-Selenomethionine. Selenohomocysteine + 5-Methyltetrahydropteroyltri-L-glutamate <=> L-Selenomethionine + Tetrahydropteroyltri-L-glutamate (R09365, EC 2.1.1.13, 2.1.1.14). Catalysed by 5-methyltetrahydrofolate--homocysteine methyltransferase: BTA34_15065; 5-methyltetrahydropteroyltriglutamate--homocysteine methyltransferase: BTA34_00645.
* L-Selenomethionine <=> Methaneselenol. L-Selenomethionine + H2O <=> Methaneselenol + Ammonia + 2-Oxobutanoate (R04770, EC 4.4.1.11). Catalysed by methionine-gamma-lyase: BTA34_07640, BTA34_13090.
* L-Selenomethionine <=> Selenomethionyl-tRNA(Met). ATP + L-Selenomethionine + tRNA(Met) <=> AMP + Diphosphate + Selenomethionyl-tRNA(Met) (R04773, EC 6.1.1.10). Catalysed by methionyl-tRNA synthetase: metG (BTA34_04455).
* L-Selenocysteine <=> L-Selenocystathionine. O-Succinyl-L-homoserine + L-Selenocysteine <=> L-Selenocystathionine + Succinate (R04946, EC 2.5.1.48). Catalysed by cystathionine gamma-synthase: BTA34_17300.
* 2',3'-Cyclic GMP <=> Guanosine 3'-phosphate. 2',3'-Cyclic GMP + H2O <=> Guanosine 3'-phosphate (R05135, EC 3.1.4.16). Catalysed by 2',3'-cyclic-nucleotide 2'-phosphodiesterase / 3'-nucleotidase: BTA34_01940.
* Guanosine 3'-phosphate <=> Guanosine. Guanosine 3'-phosphate + H2O <=> Guanosine + Orthophosphate (R02148, EC 3.1.3.6). Catalysed by 2',3'-cyclic-nucleotide 2'-phosphodiesterase / 3'-nucleotidase: BTA34_01940; 5'/3'-nucleotidase: BTA34_13015.
* trans-3-Chloroacrylic acid <=> trans-3-Chloroallyl aldehyde. trans-3-Chloroallyl aldehyde + H2O <=> trans-3-Chloroacrylic acid + 2 H+ (R05237, EC 1.2.1.3). Catalysed by aldehyde dehydrogenase (NAD+): BTA34_12005.
* trans-3-Chloroallyl aldehyde <=> trans-3-Chloro-2-propene-1-ol. trans-3-Chloro-2-propene-1-ol + NAD+ <=> trans-3-Chloroallyl aldehyde + NADH + H+ (R05233, EC 1.1.1.1). Catalysed by S-(hydroxymethyl)glutathione dehydrogenase / alcohol dehydrogenase: BTA34_03810; acetaldehyde dehydrogenase / alcohol dehydrogenase: BTA34_08915; alcohol dehydrogenase: BTA34_04520.
* cis-3-Chloroacrylic acid <=> cis-3-Chloroallyl aldehyde. cis-3-Chloroallyl aldehyde + H2O <=> cis-3-Chloroacrylic acid + 2 H+ (R05238, EC 1.2.1.3). Catalysed by aldehyde dehydrogenase (NAD+): BTA34_12005.
* cis-3-Chloroallyl aldehyde <=> cis-3-Chloro-2-propene-1-ol. cis-3-Chloro-2-propene-1-ol + NAD+ <=> cis-3-Chloroallyl aldehyde + NADH + H+ (R05234, EC 1.1.1.1). Catalysed by S-(hydroxymethyl)glutathione dehydrogenase / alcohol dehydrogenase: BTA34_03810; acetaldehyde dehydrogenase / alcohol dehydrogenase: BTA34_08915; alcohol dehydrogenase: BTA34_04520.
* Chloroacetic acid <=> Chloroacetaldehyde. Chloroacetaldehyde + NAD+ + H2O <=> Chloroacetic acid + NADH + H+ (R05286, EC 1.2.1.3). Catalysed by aldehyde dehydrogenase (NAD+): BTA34_12005.
* Reduced riboflavin <=> Riboflavin. Reduced riboflavin + NADP+ <=> Riboflavin + NADPH + H+ (R05707, EC 1.5.1.41). Catalysed by NAD(P)H-flavin reductase: BTA34_00725.
* L-Allothreonine <=> Glycine. L-Allothreonine <=> Glycine + Acetaldehyde (R06171, EC 4.1.2.48). Catalysed by threonine aldolase: BTA34_07400.
* 1-(1-Alkenyl)-sn-glycero-3-phosphoethanolamine <=> O-1-Alk-1-enyl-2-acyl-sn-glycero-3-phosphoethanolamine. O-1-Alk-1-enyl-2-acyl-sn-glycero-3-phosphoethanolamine + H2O <=> 1-(1-Alkenyl)-sn-glycero-3-phosphoethanolamine + Carboxylate (R07379, EC 3.1.1.4). Catalysed by phospholipase A1/A2: BTA34_17965.
* (R)-Lipoate <=> Lipoyl-AMP. ATP + (R)-Lipoate <=> Diphosphate + Lipoyl-AMP (R07770, EC 6.3.1.20). Catalysed by lipoate---protein ligase: lplA.
* N-Acetyl-D-galactosamine <=> N-Acetyl-D-galactosamine 6-phosphate. N-Acetyl-D-galactosamine + Protein N(pi)-phospho-L-histidine <=> N-Acetyl-D-galactosamine 6-phosphate + Protein histidine (R08366, EC 2.7.1.-). Catalysed by N-acetylgalactosamine PTS system EIIA component: BTA34_12120; N-acetylgalactosamine PTS system EIIB component: BTA34_12135; N-acetylgalactosamine PTS system EIIC component: BTA34_12130; N-acetylgalactosamine PTS system EIID component: BTA34_12125.
* N-Acetyl-D-galactosamine 6-phosphate <=> D-Galactosamine 6-phosphate. N-Acetyl-D-galactosamine 6-phosphate + H2O <=> D-Galactosamine 6-phosphate + Acetate (R05168, EC 3.5.1.-). Catalysed by N-acetylgalactosamine-6-phosphate deacetylase: BTA34_12115.
* D-Galactosamine <=> D-Galactosamine 6-phosphate. D-Galactosamine + Protein N(pi)-phospho-L-histidine <=> D-Galactosamine 6-phosphate + Protein histidine (R08367, EC 2.7.1.-). Catalysed by N-acetylgalactosamine PTS system EIIA component: BTA34_12120.
* FADH2 <=> FAD. FADH2 + NAD+ <=> FAD + NADH + H+ (R09748, EC 1.5.1.36). Catalysed by flavin reductase (NADH): BTA34_02885.
* Reduced riboflavin <=> Riboflavin. Reduced riboflavin + NAD+ <=> Riboflavin + NADH + H+ (R09750, EC 1.5.1.36, 1.5.1.41). Catalysed by flavin reductase (NADH): BTA34_02885; NAD(P)H-flavin reductase: BTA34_00725.
* Propane-1,2-diol <=> Hydroxyacetone. Propane-1,2-diol + NAD+ <=> Hydroxyacetone + NADH + H+ (R10717, EC 1.1.1.6). Catalysed by glycerol dehydrogenase: gldA, BTA34_15105.
* L-Allothreonine <=> L-2-Amino-3-oxobutanoic acid. L-Allothreonine + NADP+ <=> L-2-Amino-3-oxobutanoic acid + NADPH + H+ (R10851, EC 1.1.1.381). Catalysed by 3-hydroxy acid dehydrogenase / malonic semialdehyde reductase: BTA34_07205.
* (S)-2-Aminobutanoate <=> 2-Oxobutanoate. (S)-2-Aminobutanoate + 2-Oxoglutarate <=> 2-Oxobutanoate + L-Glutamate (R10991, EC 2.6.1.42). Catalysed by branched-chain amino acid aminotransferase: BTA34_17755.
* (S)-2-Aminobutanoate <=> gamma-L-Glutamyl-L-2-aminobutyrate. ATP + L-Glutamate + (S)-2-Aminobutanoate <=> ADP + Orthophosphate + gamma-L-Glutamyl-L-2-aminobutyrate (R10993, EC 6.3.2.2). Catalysed by glutamate---cysteine ligase: BTA34_03425.
* gamma-L-Glutamyl-L-2-aminobutyrate <=> Ophthalmate. ATP + gamma-L-Glutamyl-L-2-aminobutyrate + Glycine <=> ADP + Orthophosphate + Ophthalmate (R10994, EC 6.3.2.3). Catalysed by glutathione synthase: BTA34_03220.
* (R)-Lipoate <=> Enzyme N6-(lipoyl)lysine. ATP + (R)-Lipoate + [Lipoyl-carrier protein]-L-lysine <=> Protein N6-(lipoyl)lysine + AMP + Diphosphate (R11143, EC 6.3.1.20). Catalysed by lipoate---protein ligase: lplA.
* Isomaltose <=> D-Glucose. Isomaltose + H2O <=> alpha-D-Glucose + D-Glucose (R01718, EC 3.2.1.10). Catalysed by oligo-1,6-glucosidase: BTA34_15460.
* H. pylori KDO2-lipid IVA <=> Stearoyl-KDO2-lipid IVA. Octadecanoyl-[acyl-carrier protein] + H. pylori KDO2-lipid IVA <=> Stearoyl-KDO2-lipid IVA + Acyl-carrier protein (R12193, EC 2.3.1.-). Catalysed by Kdo2-lipid IVA lauroyltransferase/acyltransferase: BTA34_10065.
* Acyl-[acyl-carrier protein] <=> Acyl phosphate. Acyl-[acyl-carrier protein] + Orthophosphate <=> Acyl phosphate + Acyl-carrier protein (R12240, EC 2.3.1.274). Catalysed by phosphate acyltransferase: BTA34_05435.
* (R)-Lipoate <=> Lipoylprotein. ATP + (R)-Lipoate + Glycine cleavage system H <=> Lipoylprotein + AMP + Diphosphate (R12433, EC 6.3.1.20). Catalysed by lipoate---protein ligase: lplA.
* Dihydrolipoate <=> Dihydrolipoyl-AMP. ATP + Dihydrolipoate <=> Dihydrolipoyl-AMP + Diphosphate (R12434). Catalysed by lipoate---protein ligase: lplA.
* Acyl-[acyl-carrier protein] + Malonyl-[acyl-carrier protein] <=> 3-Oxoacyl-[acyl-carrier protein] + CO2 + Acyl-carrier protein (R02768, EC 2.3.1.179, 2.3.1.41). Catalysed by 3-oxoacyl-[acyl-carrier-protein] synthase I: BTA34_10630; 3-oxoacyl-[acyl-carrier-protein] synthase II: BTA34_05460.

Other genes on the map
* BTA34_04050: cyd operon protein YbgT [K00424; EC 7.1.1.7]
* BTA34_16600: F0F1 ATP synthase subunit A [K02108]
* BTA34_16610: F0F1 ATP synthase subunit B [K02109]
* BTA34_16605: ATP F0F1 synthase subunit C [K02110]
* BTA34_16620: F0F1 ATP synthase subunit alpha [K02111; EC 7.1.2.2, 7.2.2.1]
* BTA34_16630: F0F1 ATP synthase subunit beta [K02112; EC 7.1.2.2, 7.2.2.1]
* BTA34_16615: F0F1 ATP synthase subunit delta [K02113]
* atpC (BTA34_16635): F0F1 ATP synthase subunit epsilon [K02114]
* BTA34_16625: F0F1 ATP synthase subunit gamma [K02115]
* BTA34_02210: cytochrome o ubiquinol oxidase subunit III [K02299]
* BTA34_02205: cytochrome o ubiquinol oxidase subunit IV [K02300]
* BTA34_03865: glucosamine-6-phosphate deaminase [K02564; EC 3.5.99.6]
* BTA34_17055: lipopolysaccharide heptosyltransferase 1 [K02841; EC 2.4.99.23]
* BTA34_17060: ADP-heptose--LPS heptosyltransferase [K02843; EC 2.4.99.24]
* BTA34_17035: glycosyl transferase family 1 [K02844; EC 2.4.1.-]
* BTA34_17005: ligase [K02847; EC 2.4.99.26]
* BTA34_17040: putative lipopolysaccharide heptosyltransferase III [K02849; EC 2.4.99.25]
* BTA34_11850: peptidoglycan glycosyltransferase FtsI [K03587; EC 3.4.16.4]
* BTA34_01435: monofunctional biosynthetic peptidoglycan transglycosylase [K03814; EC 2.4.99.28]
* BTA34_05520: FAD-dependent oxidoreductase [K03885; EC 1.6.5.9]
* BTA34_02725: penicillin-binding protein 1B [K05365; EC 2.4.99.28, 3.4.16.4]
* BTA34_16430: carboxypeptidase/penicillin-binding protein 1A [K05366; EC 2.4.99.28, 3.4.16.4]
* BTA34_11005: penicillin-binding protein 1C [K05367; EC 2.4.99.28]
* BTA34_12960: penicillin-binding protein 1C [K05367; EC 2.4.99.28]
* BTA34_03700: penicillin-binding protein 2 [K05515; EC 3.4.16.4]
* BTA34_03685: serine-type D-Ala-D-Ala carboxypeptidase [K07258; EC 3.4.16.4]
* BTA34_04575: serine-type D-Ala-D-Ala carboxypeptidase [K07258; EC 3.4.16.4]
* BTA34_07280: hypothetical protein [K07258; EC 3.4.16.4]
* BTA34_00145: serine-type D-Ala-D-Ala carboxypeptidase [K07259; EC 3.4.16.4, 3.4.21.-]
* BTA34_00290: SCP2 domain-containing protein [K24843]
* BTA34_08240: isomerase/hydrolase [K29029; EC 5.3.2.2]

Modules complete in this genome
* Lysine biosynthesis, DAP dehydrogenase pathway, aspartate => lysine (M00526)
* Valine/isoleucine biosynthesis, pyruvate => valine / 2-oxobutanoate => isoleucine (M00019)
* Serine biosynthesis, glycerate-3P => serine (M00020)
* Cysteine biosynthesis, serine => cysteine (M00021)
* Shikimate pathway, phosphoenolpyruvate + erythrose-4P => chorismate (M00022)
* Tryptophan biosynthesis, chorismate => tryptophan (M00023)
* Phenylalanine biosynthesis, chorismate => phenylpyruvate => phenylalanine (M00024)
* Tyrosine biosynthesis, chorismate => HPP => tyrosine (M00025)
* Riboflavin biosynthesis, plants and bacteria, GTP => riboflavin/FMN/FAD (M00125)
* Tetrahydrofolate biosynthesis, GTP => THF (M00126)
* Fumarate reductase, prokaryotes (M00150)
* C10-C20 isoprenoid biosynthesis, bacteria (M00364)
* Histidine biosynthesis, PRPP => histidine (M00026)
* Ornithine biosynthesis, glutamate => ornithine (M00028)
* Thiamine biosynthesis, prokaryotes, AIR (+ DXP/tyrosine) => TMP/TPP (M00127)
* De novo purine biosynthesis, PRPP + glutamine => IMP (M00048)
* Adenine ribonucleotide biosynthesis, IMP => ADP,ATP (M00049)
* Guanine ribonucleotide biosynthesis, IMP => GDP,GTP (M00050)
* De novo pyrimidine biosynthesis, glutamine (+ PRPP) => UMP (M00051)
* Pyrimidine ribonucleotide biosynthesis, UMP => UDP/UTP,CDP/CTP (M00052)
* Deoxyribonucleotide biosynthesis, ADP/GDP/CDP/UDP => dATP/dGTP/dCTP/dUTP (M00053)
* beta-Oxidation, acyl-CoA synthesis (M00086)
* KDO2-lipid A biosynthesis, Raetz pathway, LpxL-LpxM type (M00060)
* CMP-KDO biosynthesis, ribulose-5P => CMP-KDO (M00063)
* ADP-LDmanHep biosynthesis, sedoheptulose-7P => ADP-LDmanHep (M00064)
* C1-unit interconversion, prokaryotes (M00140)
* Cytochrome bd ubiquinol oxidase (M00153)
* NADH:quinone oxidoreductase, prokaryotes (M00144)
* Succinate dehydrogenase, prokaryotes (M00149)
* Citrate cycle, first carbon oxidation, oxaloacetate => 2-oxoglutarate (M00010)
* Citrate cycle, second carbon oxidation, 2-oxoglutarate => oxaloacetate (M00011)
* Glyoxylate cycle (M00012)
* Glycolysis, core module involving three-carbon compounds (M00002)
* Gluconeogenesis, oxaloacetate => fructose-6P (M00003)
* Pentose phosphate pathway (Pentose phosphate cycle) (M00004)
* PRPP biosynthesis, ribose-5P => PRPP (M00005)
* Pentose phosphate pathway, oxidative phase, glucose-6P => ribulose-5P (M00006)
* Menaquinone biosynthesis, chorismate (+ polyprenyl-PP) => menaquinol (M00116)
* Ubiquinone biosynthesis, prokaryotes, chorismate (+ polyprenyl-PP) => ubiquinol (M00117)
* Glutathione biosynthesis, glutamate => glutathione (M00118)
* Pantothenate biosynthesis, valine/L-aspartate => pantothenate (M00119)
* Pentose phosphate pathway, non-oxidative phase, fructose-6P => ribose-5P (M00007)
* Entner-Doudoroff pathway, glucose-6P => glyceraldehyde-3P + pyruvate (M00008)
* Citrate cycle (TCA cycle, Krebs cycle) (M00009)
* Proline biosynthesis, glutamate => proline (M00015)
* Lysine biosynthesis, succinyl-DAP pathway, aspartate => lysine (M00016)
* Methionine biosynthesis, aspartate => homoserine => methionine (M00017)
* Threonine biosynthesis, aspartate => homoserine => threonine (M00018)
* Coenzyme A biosynthesis, pantothenate => CoA (M00120)
* Heme biosynthesis, plants and bacteria, glutamate => heme (M00121)
* Biotin biosynthesis, pimeloyl-ACP/CoA => biotin (M00123)
* Pyridoxal phosphate biosynthesis, erythrose-4P => pyridoxal-P (M00124)
* C5 isoprenoid biosynthesis, non-mevalonate pathway (M00096)
* Assimilatory sulfate reduction, sulfate => H2S (M00176)
* Glycine cleavage system (M00621)
* Galactose degradation, Leloir pathway, galactose => alpha-D-glucose-1P (M00632)
* Und-P-alpha-L-Ara4N biosynthesis, UDP-Glc => UDP-L-Ara4FN => Und-P-alpha-L-Ara4N (M00761)
* Cytochrome o ubiquinol oxidase (M00417)
* UDP-Gal biosynthesis, Gal => UDP-Gal (M00554)
* Dissimilatory nitrate reduction, nitrate => ammonia (M00530)
* Isoleucine biosynthesis, threonine => 2-oxobutanoate => isoleucine (M00570)
* Pimeloyl-ACP biosynthesis, BioC-BioH pathway, malonyl-ACP => pimeloyl-ACP (M00572)
* F-type ATPase, prokaryotes and chloroplasts (M00157)
* Phosphate acetyltransferase-acetate kinase pathway, acetyl-CoA => acetate (M00579)
* Leucine biosynthesis, 2-oxoisovalerate => 2-oxoisocaproate (M00432)
* Fatty acid biosynthesis, initiation (M00082)
* Fatty acid biosynthesis, elongation (M00083)
* CAM (Crassulacean acid metabolism), dark (M00168)
* Pyruvate oxidation, pyruvate => acetyl-CoA (M00307)
* beta-Oxidation (M00087)
* Phosphatidylethanolamine (PE) biosynthesis, PA => PS => PE (M00093)
* Arginine biosynthesis, ornithine => arginine (M00844)
* Siroheme biosynthesis, glutamyl-tRNA => siroheme (M00846)
* Glycogen biosynthesis, glucose-1P => glycogen/starch (M00854)
* Lipoic acid biosynthesis, plants and bacteria, octanoyl-ACP => dihydrolipoyl-E2/H (M00881)
* Molybdenum cofactor biosynthesis, GTP => molybdenum cofactor (M00880)
* Pyrimidine deoxyribonucleotide biosynthesis, UDP => dTTP (M00938)
* Proline degradation, proline => glutamate (M00970)
* UDP-GlcNAc biosynthesis, prokaryotes, Fru-6P => UDP-GlcNAc (M00909)
* Ubiquinone biosynthesis, O2-independent, prokaryotes, chorismate (+ polyprenyl-PP) => ubiquinol (M00989)
* UDP-MurNAc biosynthesis, Fru-6P => UDP-MurNAc (M00995)
* PreQ1 biosynthesis, GTP => 7-Aminomethyl-7-deazaguanine (M00988)
* UDP-GlcA/GalA biosynthesis, UDP-Glc => UDP-GlcA => UDP-GalA (M00999)
* UDP-ManNAcA biosynthesis, UDP-GlcNAc => UDP-ManNAcA (M01014)
* dTDP-D-Fuc4NAc biosynthesis, Glc-1P => dTDP-D-Fuc4NAc (M01025)

Related pathways
* Glycolysis / Gluconeogenesis; Citrate cycle (TCA cycle); Pentose phosphate pathway; Pentose and glucuronate interconversions; Fructose and mannose metabolism; Galactose metabolism; Ascorbate and aldarate metabolism; Fatty acid biosynthesis; Fatty acid degradation; Ubiquinone and other terpenoid-quinone biosynthesis; Oxidative phosphorylation; Arginine biosynthesis; Purine metabolism; Pyrimidine metabolism; Alanine, aspartate and glutamate metabolism; Glycine, serine and threonine metabolism; Monobactam biosynthesis; Cysteine and methionine metabolism; Valine, leucine and isoleucine degradation; Valine, leucine and isoleucine biosynthesis; Lysine biosynthesis; Lysine degradation; Arginine and proline metabolism; Carbapenem biosynthesis; Histidine metabolism; Tyrosine metabolism; Phenylalanine metabolism; Benzoate degradation; Tryptophan metabolism; Phenylalanine, tyrosine and tryptophan biosynthesis; Novobiocin biosynthesis; beta-Alanine metabolism; Taurine and hypotaurine metabolism; Selenocompound metabolism; Cyanoamino acid metabolism; D-Amino acid metabolism; Glutathione metabolism; Starch and sucrose metabolism; Amino sugar and nucleotide sugar metabolism; Streptomycin biosynthesis; Polyketide sugar unit biosynthesis; Acarbose and validamycin biosynthesis; Lipopolysaccharide biosynthesis; O-Antigen nucleotide sugar biosynthesis; O-Antigen repeat unit biosynthesis; Exopolysaccharide biosynthesis; Peptidoglycan biosynthesis; Teichoic acid biosynthesis; Glycerolipid metabolism; Inositol phosphate metabolism; Glycerophospholipid metabolism; Ether lipid metabolism; alpha-Linolenic acid metabolism; Pyruvate metabolism; Chloroalkane and chloroalkene degradation; Naphthalene degradation; Aminobenzoate degradation; Glyoxylate and dicarboxylate metabolism; Propanoate metabolism; Butanoate metabolism; C5-Branched dibasic acid metabolism; One carbon pool by folate; Methane metabolism; Carbon fixation by Calvin cycle; Other carbon fixation pathways; Thiamine metabolism; Riboflavin metabolism; Vitamin B6 metabolism; Nicotinate and nicotinamide metabolism; Pantothenate and CoA biosynthesis; Biotin metabolism; Lipoic acid metabolism; Folate biosynthesis; Porphyrin metabolism; Terpenoid backbone biosynthesis; Pinene, camphor and geraniol degradation; Nitrogen metabolism; Sulfur metabolism; Caprolactam degradation; Biosynthesis of various plant secondary metabolites; Biosynthesis of unsaturated fatty acids; Biosynthesis of type II polyketide products
